AGORA2 Escherichia coli TW10509: Glycine, serine, alanine, and threonine metabolism
Organism: Escherichia coli TW10509
21 reactions and 30 genes.

1. aspartate kinase, irreversible
   L-aspartate + ATP -> 4-Phospho-L-aspartate + ADP  (cytosol)
   Genes: 656449.3.3645.peg or 656449.3.4055.peg or 656449.3.5116.peg

2. aspartate-semialdehyde dehydrogenase, EC 1.2.1.11
   L-Aspartate 4-semialdehyde + NADP+ + phosphate <-> 4-Phospho-L-aspartate + H+ + NADPH  (cytosol)
   Genes: 656449.3.1059_2.peg or 656449.3.4484_2.peg
   MetaNetX MNXR832

3. choline dehydrogenase, EC 1.1.1.-, 1.1.1.1
   Choline + NAD+ -> betaine aldehyde + H+ + NADH  (cytosol)
   Genes: ERFG_RS09165
   Rhea 33054; KEGG R08557; MetaNetX MNXR96697

4. betaine-aldehyde dehydrogenase, EC 1.2.1.8
   betaine aldehyde + H2O + NAD+ -> glycine betaine + 2 H+ + NADH  (cytosol)
   Genes: ERFG_RS09170
   Rhea 15308; KEGG R02565; MetaNetX MNXR96237

5. betaine-aldehyde dehydrogenase, EC 1.2.1.8
   betaine aldehyde + H2O + NADP+ -> glycine betaine + 2 H+ + NADPH  (cytosol)
   Genes: ERFG_RS09170
   Rhea 30070; KEGG R02566; MetaNetX MNXR96238

6. homoserine dehydrogenase (NADH), EC 1.1.1.3
   L-homoserine + NAD+ <-> L-Aspartate 4-semialdehyde + H+ + NADH  (cytosol)
   Genes: 656449.3.3645_1.peg or 656449.3.5116_1.peg
   MetaNetX MNXR3044

7. homoserine dehydrogenase (NADPH), EC 1.1.1.3
   L-homoserine + NADP+ <-> L-Aspartate 4-semialdehyde + H+ + NADPH  (cytosol)
   Genes: 656449.3.3645.peg or 656449.3.5116.peg
   MetaNetX MNXR3045

8. homoserine kinase, EC 2.7.1.39
   ATP + L-homoserine -> ADP + H+ + O-phosphonato-L-homoserine(2-)  (cytosol)
   Genes: 656449.3.3644_6.peg
   Rhea 13988; KEGG R01771; MetaNetX MNXR100737

9. Threonine Synthase, EC 4.2.3.1
   H2O + O-phosphonato-L-homoserine(2-) -> phosphate + L-threonine  (cytosol)
   Genes: 656449.3.3643.peg
   KEGG R01466; MetaNetX MNXR104846

10. Threonine aldolase
   L-threonine -> Acetaldehyde + Glycine  (cytosol)
   Genes: 656449.3.2675.peg

11. glycine-cleavage complex, EC 1.4.4.2
   Glycine + H+ + Lipoylprotein -> S-Aminomethyldihydrolipoylprotein + CO2  (cytosol)
   Genes: ERFG_RS22530
   MetaNetX MNXR55549

12. glycine cleavage complex, EC 2.1.2.10
   S-Aminomethyldihydrolipoylprotein + 5,6,7,8-Tetrahydrofolate -> Dihydrolipolprotein + 5,10-Methylenetetrahydrofolate + Ammonium  (cytosol)
   Genes: ERFG_RS22535 and ERFG_RS22540
   MetaNetX MNXR82977

13. glycine-cleavage complex, EC 1.8.1.4
   Dihydrolipolprotein + NAD+ -> H+ + Lipoylprotein + NADH  (cytosol)
   Genes: ERFG_RS08110 or (ERFG_RS22530 and ERFG_RS22535) or unknown genes and ERFG_RS22535)
   MetaNetX MNXR2572

14. Glycine Hydroxymethyltransferase, Reversible, EC 2.1.2.1
   L-serine + 5,6,7,8-Tetrahydrofolate <-> Glycine + H2O + 5,10-Methylenetetrahydrofolate  (cytosol)
   Genes: 656449.3.5124.peg or 656449.3.5125.peg or 656449.3.835.peg
   Rhea 15484; KEGG R00945; MetaNetX MNXR100142

15. glycine C-acetyltransferase, EC 2.3.1.29
   Acetyl-CoA + Glycine <-> L-2-amino-3-oxobutanoic acid + CoA  (cytosol)
   Genes: 656449.3.296_5.peg or 656449.3.4216_4.peg
   MetaNetX MNXR69171

16. L-threonine dehydrogenase, EC 1.1.1.103
   NAD+ + L-threonine -> L-2-amino-3-oxobutanoic acid + H+ + NADH  (cytosol)
   Genes: 656449.3.4217.peg
   MetaNetX MNXR69968

17. L-Threonine Deaminase, EC 4.3.1.19
   L-threonine -> 2-Oxobutanoate + Ammonium  (cytosol)
   Genes: 656449.3.157_2.peg or 656449.3.4929_3.peg
   KEGG R00996; MetaNetX MNXR104714

18. 3-Phospho-D-glycerateNAD+ 2-oxidoreductase, EC 1.1.1.95
   3-Phospho-D-glycerate + NAD+ <-> 3-phosphonatooxypyruvate(3-) + H+ + NADH  (cytosol)
   Genes: 656449.3.527.peg
   MetaNetX MNXR4184

19. Phosphoserine Transaminase, EC 2.6.1.52
   3-phosphonatooxypyruvate(3-) + L-glutamate -> 2-Oxoglutarate + O-Phospho-L-serine  (cytosol)
   Genes: 656449.3.2635_2.peg
   Rhea 14332; KEGG R04173; MetaNetX MNXR103225

20. Phosphoserine Phosphatase (L-Serine), EC 3.1.3.3
   H2O + O-Phospho-L-serine -> phosphate + L-serine  (cytosol)
   Genes: 656449.3.1238_4.peg or 656449.3.3663_4.peg or 656449.3.826_6.peg
   Rhea 21211; KEGG R00582; MetaNetX MNXR103260

21. d_Serine deaminase, EC 4.3.1.18
   D-serine -> Ammonium + Pyruvate  (cytosol)
   Genes: ERFG_RS19705
   MetaNetX MNXR84189

Genes: 656449.3.1059_2.peg, 656449.3.4484_2.peg, 656449.3.3645.peg, 656449.3.4055.peg, 656449.3.5116.peg, ERFG_RS09170, ERFG_RS09165, ERFG_RS22530, ERFG_RS22535, ERFG_RS22540, ERFG_RS08110, 656449.3.5124.peg, 656449.3.5125.peg, 656449.3.835.peg, 656449.3.296_5.peg, 656449.3.4216_4.peg, 656449.3.3645_1.peg, 656449.3.5116_1.peg, 656449.3.3644_6.peg, 656449.3.527.peg, 656449.3.2635_2.peg, 656449.3.1238_4.peg, 656449.3.3663_4.peg, 656449.3.826_6.peg, ERFG_RS19705, 656449.3.2675.peg, 656449.3.4217.peg, 656449.3.157_2.peg, 656449.3.4929_3.peg, 656449.3.3643.peg